Chloroalkane and chloroalkene degradation - Bifidobacterium longum subsp. longum F8
KEGG pathway blg00625
Organism: Bifidobacterium longum subsp. longum F8 (Prokaryotes > Bacteria > Actinomycetota > Bifidobacterium)
Projected from a reference pathway through KEGG orthologs, so not all of it need apply to this organism.
Class: Metabolism > Xenobiotics biodegradation and metabolism

## Reactions
  Chloroacetaldehyde => Chloroacetic acid. Chloroacetaldehyde + NAD+ + H2O <=> Chloroacetic acid + NADH + H+ (R05286, EC 1.2.1.3). Catalysed by aldehyde dehydrogenase (NAD+): BIL_13560.
  trans-3-Chloroallyl aldehyde => trans-3-Chloroacrylic acid. trans-3-Chloroallyl aldehyde + H2O <=> trans-3-Chloroacrylic acid + 2 H+ (R05237, EC 1.2.1.3). Catalysed by aldehyde dehydrogenase (NAD+): BIL_13560.
  cis-3-Chloroallyl aldehyde => cis-3-Chloroacrylic acid. cis-3-Chloroallyl aldehyde + H2O <=> cis-3-Chloroacrylic acid + 2 H+ (R05238, EC 1.2.1.3). Catalysed by aldehyde dehydrogenase (NAD+): BIL_13560.
